Pathway: Pentose and glucuronate interconversions - Salmonella enterica subsp. enterica serovar Typhimurium DT2
KEGG pathway senr00040
Organism: Salmonella enterica subsp. enterica serovar Typhimurium DT2 (Prokaryotes > Bacteria > Enterobacteria > Salmonella)
The steps and any description are KEGG's general ones. This genome's genes are matched to them by orthology.
Class: Metabolism > Carbohydrate metabolism

## Glucuronate degradation, glucuronate => pyruvate + glyceraldehyde-3P (module M00061, complete in this genome)
(1) D-Glucuronate <=> D-Fructuronate (R01482, EC 5.3.1.12). Catalysed by glucuronate isomerase: uxaC (STMDT2_30311).
(2) D-Fructuronate <=> D-Mannonate. D-Mannonate + NAD+ <=> D-Fructuronate + NADH + H+ (R02454, EC 1.1.1.57). Catalysed by fructuronate reductase: STMDT2_14351, uxuB (STMDT2_30301).
(3) D-Mannonate <=> 2-Dehydro-3-deoxy-D-gluconate. D-Mannonate <=> 2-Dehydro-3-deoxy-D-gluconate + H2O (R05606, EC 4.2.1.8). Catalysed by mannonate dehydratase: uxuA (STMDT2_30291); mannonate dehydratase: rspA (STMDT2_14321).
(4) 2-Dehydro-3-deoxy-D-gluconate <=> 2-Dehydro-3-deoxy-6-phospho-D-gluconate. ATP + 2-Dehydro-3-deoxy-D-gluconate <=> ADP + 2-Dehydro-3-deoxy-6-phospho-D-gluconate (R01541, EC 2.7.1.45). Catalysed by 2-dehydro-3-deoxygluconokinase: kdgK (STMDT2_34971).
(5) 2-Dehydro-3-deoxy-6-phospho-D-gluconate <=> Pyruvate + D-Glyceraldehyde 3-phosphate. 2-Dehydro-3-deoxy-6-phospho-D-gluconate <=> D-Glyceraldehyde 3-phosphate + Pyruvate (R05605, EC 4.1.2.14). Catalysed by 2-dehydro-3-deoxyphosphogluconate aldolase / (4S)-4-hydroxy-2-oxoglutarate aldolase: eda (STMDT2_18121); 2-dehydro-3-deoxy-phosphogluconate aldolase: STMDT2_36501.

## Further reactions
  UDP-glucose <=> UDP-glucuronate. UDP-glucose + H2O + 2 NAD+ <=> UDP-glucuronate + 2 NADH + 2 H+ (R00286, EC 1.1.1.22). Catalysed by UDPglucose 6-dehydrogenase: udg (STMDT2_20541).
  D-Xylulose <=> D-Xylulose 5-phosphate. ATP + D-Xylulose <=> ADP + D-Xylulose 5-phosphate (R01639, EC 2.7.1.17). Catalysed by xylulokinase: xylB (STMDT2_35441).
  Pectin => Pectate. Pectin + n H2O <=> n Methanol + Pectate (R02362, EC 3.1.1.11). Catalysed by pectinesterase: ybhC (STMDT2_07641).
  D-Glucose 1-phosphate => UDP-glucose. UTP + D-Glucose 1-phosphate <=> Diphosphate + UDP-glucose (R00289, EC 2.7.7.9). Catalysed by UTP--glucose-1-phosphate uridylyltransferase: galF (STMDT2_20721), galU (STMDT2_16761).
  D-Galacturonate <=> D-Tagaturonate (R01983, EC 5.3.1.12). Catalysed by glucuronate isomerase: uxaC.
  D-Altronate => 2-Dehydro-3-deoxy-D-gluconate. D-Altronate <=> 2-Dehydro-3-deoxy-D-gluconate + H2O (R01540, EC 4.2.1.7). Catalysed by altronate dehydratase small subunit: STMDT2_06401; altronate dehydratase large subunit: STMDT2_06411.
  L-Gulonate <=> D-Fructuronate. L-Gulonate + NAD+ <=> D-Fructuronate + NADH + H+ (R10848, EC 1.1.1.380). Catalysed by L-gulonate 5-dehydrogenase: rspB (STMDT2_14331).
  3-Dehydro-L-gulonate <=> (4R,5S)-4,5,6-Trihydroxy-2,3-dioxohexanoate. 3-Dehydro-L-gulonate + NAD+ <=> (4R,5S)-4,5,6-Trihydroxy-2,3-dioxohexanoate + NADH + H+ (R02637, EC 1.1.1.130). Catalysed by 3-dehydro-L-gulonate 2-dehydrogenase: STMDT2_35521.
  3-Dehydro-L-gulonate <=> (4R,5S)-4,5,6-Trihydroxy-2,3-dioxohexanoate. 3-Dehydro-L-gulonate + NADP+ <=> (4R,5S)-4,5,6-Trihydroxy-2,3-dioxohexanoate + NADPH + H+ (R02639, EC 1.1.1.130). Catalysed by 3-dehydro-L-gulonate 2-dehydrogenase: STMDT2_35521.
  3-Dehydro-L-gulonate => 3-Dehydro-L-gulonate 6-phosphate. 3-Dehydro-L-gulonate + ATP <=> 3-Dehydro-L-gulonate 6-phosphate + ADP (R07127, EC 2.7.1.53). Catalysed by L-xylulokinase: lyxK (STMDT2_35581).
  3-Dehydro-L-gulonate 6-phosphate => L-Xylulose 5-phosphate. 3-Dehydro-L-gulonate 6-phosphate + H+ <=> L-Xylulose 5-phosphate + CO2 (R07125, EC 4.1.1.85). Catalysed by 3-dehydro-L-gulonate-6-phosphate decarboxylase: sgaH (STMDT2_42341), sgbH (STMDT2_35591).
  L-Xylulose <=> L-Xylulose 5-phosphate. ATP + L-Xylulose <=> ADP + L-Xylulose 5-phosphate (R01901, EC 2.7.1.53). Catalysed by L-xylulokinase: lyxK.
  L-Xylulose <=> L-Xylulose 1-phosphate. ATP + L-Xylulose <=> ADP + L-Xylulose 1-phosphate (R01902, EC 2.7.1.5). Catalysed by rhamnulokinase: rhaB (STMDT2_39101).
  L-Xylulose 1-phosphate <=> Glycerone phosphate + Glycolaldehyde (R01785, EC 4.1.2.19). Catalysed by rhamnulose-1-phosphate aldolase: rhaD (STMDT2_39081).
  2-Dehydro-3-deoxy-D-xylonate <=> Pyruvate. 2-Dehydro-3-deoxy-D-xylonate <=> Pyruvate + Glycolaldehyde (R01782, EC 4.1.2.28). Catalysed by 2-dehydro-3-deoxy-D-pentonate aldolase: STMDT2_34191.
  D-Xylose <=> D-Xylulose (R01432, EC 5.3.1.5). Catalysed by xylose isomerase: xylA (STMDT2_35451).
  5-Dehydro-4-deoxy-D-glucuronate <=> (4S)-4,6-Dihydroxy-2,5-dioxohexanoate (R04383, EC 5.3.1.17). Catalysed by 4-deoxy-L-threo-5-hexosulose-uronate ketol-isomerase: kduI (STMDT2_29171).
  2-Dehydro-3-deoxy-D-gluconate <=> (4S)-4,6-Dihydroxy-2,5-dioxohexanoate. 2-Dehydro-3-deoxy-D-gluconate + NAD+ <=> (4S)-4,6-Dihydroxy-2,5-dioxohexanoate + NADH + H+ (R01542, EC 1.1.1.127). Catalysed by 2-dehydro-3-deoxy-D-gluconate 5-dehydrogenase: kduD (STMDT2_29161).
  D-Ribulose 5-phosphate <=> D-Xylulose 5-phosphate (R01529, EC 5.1.3.1). Catalysed by ribulose-phosphate 3-epimerase: STMDT2_39431, rpe (STMDT2_33701).
  D-Arabinose <=> D-Ribulose (R01577, EC 5.3.1.3). Catalysed by L-fucose/D-arabinose isomerase: fucI (STMDT2_28771).
  D-Ribulose <=> D-Ribulose 5-phosphate. ATP + D-Ribulose <=> ADP + D-Ribulose 5-phosphate (R01526, EC 2.7.1.16). Catalysed by L-ribulokinase: araB (STMDT2_01051).
  D-Ribulose => D-Ribulose 1-phosphate. ATP + D-Ribulose <=> ADP + D-Ribulose 1-phosphate (R12695, EC 2.7.1.51). Catalysed by L-fuculokinase: fucK (STMDT2_28781).
  D-Ribulose 1-phosphate <=> Glycerone phosphate + Glycolaldehyde (R12696, EC 4.1.2.17). Catalysed by L-fuculose-phosphate aldolase: fucA (STMDT2_28751).
  L-Arabinose <=> L-Ribulose (R01761, EC 5.3.1.4). Catalysed by L-arabinose isomerase: araA (STMDT2_01041).
  L-Ribulose <=> L-Ribulose 5-phosphate. ATP + L-Ribulose <=> ADP + L-Ribulose 5-phosphate (R02439, EC 2.7.1.16). Catalysed by L-ribulokinase: araB.
  L-Ribulose 5-phosphate <=> L-Xylulose 5-phosphate (R03244, EC 5.1.3.22). Catalysed by L-ribulose-5-phosphate 3-epimerase: sgaU (STMDT2_42351), sgbU (STMDT2_35601).
  L-Ribulose 5-phosphate <=> D-Xylulose 5-phosphate (R05850, EC 5.1.3.4). Catalysed by L-ribulose-5-phosphate 4-epimerase: sgaE (STMDT2_42361), araD (STMDT2_01031), sgbE (STMDT2_35611).

## Compounds on the reference map, across all species
Pyruvate; 2-Oxoglutarate; UDP-glucose; D-Glucose 1-phosphate; Glycerone phosphate; Glycerol; UDP-glucuronate; D-Xylose; D-Glucuronate; D-Ribulose 5-phosphate; 2-Dehydro-3-deoxy-D-gluconate; D-Arabinose; D-Xylulose 5-phosphate; L-Arabinose; Glycolaldehyde; D-Ribulose; D-Xylulose; L-Xylulose; D-Galacturonate; Xylitol; 2,5-Dioxopentanoate; Pectate; Ribitol; D-Lyxose; D-Xylonate; L-Ribulose; D-Mannonate; L-Arabitol; D-Tagaturonate; 3-Dehydro-L-gulonate; Pectin; CDP-ribitol; L-Gulonate; D-Altronate; D-Fructuronate; D-Ribitol 5-phosphate; L-Ribulose 5-phosphate; L-Lyxose; D-Arabitol; D-Xylonolactone; Digalacturonate; L-Glyceraldehyde; D-Xylono-1,4-lactone; beta-D-Glucuronoside; L-Xylulose 5-phosphate; 2-Dehydro-3-deoxy-D-xylonate; 5-Dehydro-4-deoxy-D-glucuronate; (4S)-4,6-Dihydroxy-2,5-dioxohexanoate; (4R,5S)-4,5,6-Trihydroxy-2,3-dioxohexanoate; D-Glucuronate 1-phosphate; L-Xylonate; L-Lyxonate; 4-(4-Deoxy-alpha-D-gluc-4-enuronosyl)-D-galacturonate; L-Xylulose 1-phosphate; 3-Dehydro-L-gulonate 6-phosphate; L-Galactonate; 2-Dehydro-3-deoxy-L-galactonate; D-Ribulose 1-phosphate; 4-Deoxy-L-threo-hex-4-enopyranuronate

## Modules complete in this genome
  Glucuronate degradation, glucuronate => pyruvate + glyceraldehyde-3P (M00061)

## Related pathways
  Glycolysis / Gluconeogenesis; Citrate cycle (TCA cycle); Pentose phosphate pathway; Galactose metabolism; Ascorbate and aldarate metabolism; Starch and sucrose metabolism; Amino sugar and nucleotide sugar metabolism; Glycerolipid metabolism; Inositol phosphate metabolism; Riboflavin metabolism
